AGORA2 Christensenellaceae nov ERR1022455: Glutamate metabolism
Organism: Christensenellaceae nov ERR1022455
5 reactions and 8 genes.

- D-Glutamate ⇌ L-glutamate in the cytosol. glutamate racemase (EC 5.1.1.3), encoded by ERR1022455.contigs.RAST.CDS.2021.
- ATP + L-glutamate + Ammonium → ADP + L-glutamine + proton + hydrogenphosphate in the cytosol. Glutamine Synthetase (EC 6.3.1.2), encoded by ERR1022455.contigs.RAST.CDS.1425 or (ERR1022455.contigs.RAST.CDS.604 or ERR1022455.contigs.RAST.CDS.1263).
- L-glutamine + Water → L-glutamate + Ammonium in the cytosol. glutaminase (EC 1.4.1.13, 1.4.7.1, 3.5.1.2, 3.5.1.38, 4.3.3.6, 6.3.4.2, 6.3.5.2, 6.3.5.4, 6.3.5.5), encoded by ERR1022455.contigs.RAST.CDS.1047.
- L-glutamate + Water + Nicotinamide adenine dinucleotide phosphate ⇌ 2-Oxoglutarate + proton + Nicotinamide adenine dinucleotide phosphate - reduced + Ammonium in the cytosol. glutamate dehydrogenase (NADP) (EC 1.4.1.4), encoded by ERR1022455.contigs.RAST.CDS.602.
- 2 L-glutamate + Nicotinamide adenine dinucleotide phosphate ⇌ 2-Oxoglutarate + L-glutamine + proton + Nicotinamide adenine dinucleotide phosphate - reduced in the cytosol. L-Glutamate:NADP+ oxidoreductase (transaminating) (EC 1.4.1.13), encoded by ERR1022455.contigs.RAST.CDS.150 and ERR1022455.contigs.RAST.CDS.1428.

Genes: ERR1022455.contigs.RAST.CDS.1425, ERR1022455.contigs.RAST.CDS.604, ERR1022455.contigs.RAST.CDS.1263, ERR1022455.contigs.RAST.CDS.602, ERR1022455.contigs.RAST.CDS.1047, ERR1022455.contigs.RAST.CDS.150, ERR1022455.contigs.RAST.CDS.1428, ERR1022455.contigs.RAST.CDS.2021